Organism: Saccharomyces cerevisiae S288C
Source: YMDB

Reactions of these enzymes among the pathway's metabolites:
1. PA(10:0/16:0) + Hydrogen Ion + Cytidine triphosphate => Pyrophosphate + CDP-DG(10:0/16:0); enzyme: Phosphatidate cytidylyltransferase (CDS1), Phosphatidate cytidylyltransferase, mitochondrial (TAM41)
2. CDP-DG(10:0/16:0) + Glycerol 3-phosphate => PGP(16:0/16:0) + Hydrogen Ion + Cytidine monophosphate; enzyme: CDP-diacylglycerol--glycerol-3-phosphate 3-phosphatidyltransferase (PGS1)
3. PGP(16:0/16:0) + water => phosphate + PG(16:0/16:0); enzyme: Phosphatidylglycerophosphatase GEP4, mitochondrial (GEP4)
4. PG(16:0/16:0) + CDP-DG(16:1(11Z)/28:1(9Z)) => Cytidine monophosphate + Hydrogen Ion + CL(10:0/16:0/16:1(11Z)/28:1(9Z)); enzyme: Cardiolipin synthase (CRD1)
5. CL(10:0/16:0/16:1(11Z)/28:1(9Z)) => 1-MLCL(0:0/16:0/16:0/16:0); enzyme: Cld1p (N1P9W4)
6. 2-MLCL(16:0/16:0/16:0/0:0) => CL(10:0/16:0/16:1(11Z)/28:1(9Z)); enzyme: Taz1p (N1NWI7)

Proteins:
Probable 1-acyl-sn-glycerol-3-phosphate acyltransferase (SLC1, YDL052C, P33333); Glycerol-3-phosphate O-acyltransferase 1 (GPT1, YBL011W, P32784); Glycerol-3-phosphate O-acyltransferase 2 (GPT2, YKR067W, P36148); Lysophospholipid acyltransferase (ALE1, YOR175C, Q08548); CDP-diacylglycerol--glycerol-3-phosphate 3-phosphatidyltransferase (PGS1, YCL004W, P25578); Phosphatidate cytidylyltransferase (CDS1, YBR029C, P38221); Cardiolipin synthase (CRD1, YDL142C, Q07560); Lipase 5 (TGL5, YOR081C, Q12043); Lipase 4 (TGL4, YKR089C, P36165); Phosphatidylglycerophosphatase GEP4, mitochondrial (GEP4, YHR100C, P38812); Taz1p (N1NWI7); Cld1p (N1P9W4); Mitochondrial distribution and morphology protein 35 (MDM35, YKL053C-A, O60200); Mitochondrial distribution and morphology protein 10 (MDM10, YAL010C, P18409); Maintenance of mitochondrial morphology protein 1 (MMM1, YLL006W, P41800); Mitochondrial distribution and morphology protein 34 (MDM34, YGL219C, P53083); Phosphatidate cytidylyltransferase, mitochondrial (TAM41, YGR046W, P53230); Protein UPS1, mitochondrial (UPS1, YLR193C, Q05776); Lysophosphatidic acid:oleoyl-CoA acyltransferase 1 (LOA1, YPR139C, Q06508); Mitochondrial distribution and morphology protein 12 (MDM12, YOL009C, Q92328)

Metabolites:
Coenzyme A; Glycerol 3-phosphate; Pyrophosphate; LPA(16:0/0:0); Cytidine triphosphate; Palmityl-CoA; Dihydroxyacetone phosphate; Cytidine monophosphate; NADPH; NADP; hexadec-2-enoyl-CoA; palmitoyl-CoA; hydron; water; phosphate; PA(16:0/16:1(9Z)); CL(10:0/16:0/16:1(11Z)/28:1(9Z)); 1-MLCL(0:0/16:0/16:0/16:0); 2-MLCL(16:0/16:0/16:0/0:0); CDP-DG(10:0/16:0); CDP-DG(16:1(11Z)/28:1(9Z)); PA(10:0/16:0); PGP(16:0/16:0); PG(16:0/16:0); Glycerone phosphate

Pathway: Cardiolipin Biosynthesis CL(10:0/16:0/16:1(11Z)/28:1(9Z)) (PW005200)